A KEGG organism pathway
Organism: Erwinia pyrifoliae Ep1/96 (Prokaryotes > Bacteria > Enterobacteria > Erwinia)
Projected from a reference pathway through KEGG orthologs, so not all of it need apply to this organism.

## Genes
- ssuRNA-7: Small Subunit Ribosomal RNA; ssuRNA; SSU ribosomal RNA [K01977]
- rplA (EpC_02450): large subunit ribosomal protein L1 [K02863]
- rplJ (EpC_02460): large subunit ribosomal protein L10 [K02864]
- rplK (EpC_02440): large subunit ribosomal protein L11 [K02867]
- rplM (EpC_03110): large subunit ribosomal protein L13 [K02871]
- rplN (EpC_33640): large subunit ribosomal protein L14 [K02874]
- rplO (EpC_33550): large subunit ribosomal protein L15 [K02876]
- rplP (EpC_33670): large subunit ribosomal protein L16 [K02878]
- rplQ (EpC_33490): large subunit ribosomal protein L17 [K02879]
- rplR (EpC_33580): large subunit ribosomal protein L18 [K02881]
- rplS (EpC_27800): large subunit ribosomal protein L19 [K02884]
- rplB (EpC_33710): large subunit ribosomal protein L2 [K02886]
- rplT (EpC_19250): large subunit ribosomal protein L20 [K02887]
- rplU (EpC_03460): large subunit ribosomal protein L21 [K02888]
- rplV (EpC_33690): large subunit ribosomal protein L22 [K02890]
- rplW (EpC_33720): large subunit ribosomal protein L23 [K02892]
- rplX (EpC_33630): large subunit ribosomal protein L24 [K02895]
- rplY (EpC_13210): large subunit ribosomal protein L25 [K02897]
- rpmA (EpC_03470): large subunit ribosomal protein L27 [K02899]
- rpmB (EpC_00790): large subunit ribosomal protein L28 [K02902]
- rpmC (EpC_33660): large subunit ribosomal protein L29 [K02904]
- rplC (EpC_33740): large subunit ribosomal protein L3 [K02906]
- rpmD (EpC_33560): large subunit ribosomal protein L30 [K02907]
- rpmE (EpC_01430): large subunit ribosomal protein L31 [K02909]
- rpmE (EpC_25960): large subunit ribosomal protein L31 [K02909]
- rpmF (EpC_21520): large subunit ribosomal protein L32 [K02911]
- rpmG (EpC_00800): large subunit ribosomal protein L33 [K02913]
- EpC_36710: large subunit ribosomal protein L34 [K02914]
- rpmI (EpC_19260): large subunit ribosomal protein L35 [K02916]
- rpmJ (EpC_25970): large subunit ribosomal protein L36 [K02919]
- rplD (EpC_33730): large subunit ribosomal protein L4 [K02926]
- rplE (EpC_33620): large subunit ribosomal protein L5 [K02931]
- rplF (EpC_33590): large subunit ribosomal protein L6 [K02933]
- rplL (EpC_02470): large subunit ribosomal protein L7/L12 [K02935]
- rplI (EpC_05140): large subunit ribosomal protein L9 [K02939]
- rpsA (EpC_22720): small subunit ribosomal protein S1 [K02945]
- rpsJ (EpC_33750): small subunit ribosomal protein S10 [K02946]
- rpsK (EpC_33520): small subunit ribosomal protein S11 [K02948]
- rpsL (EpC_33790): small subunit ribosomal protein S12 [K02950]
- rpsM (EpC_33530): small subunit ribosomal protein S13 [K02952]
- rpsN (EpC_33610): small subunit ribosomal protein S14 [K02954]
- rpsO (EpC_03640): small subunit ribosomal protein S15 [K02956]
- rpsP (EpC_27830): small subunit ribosomal protein S16 [K02959]
- rpsQ (EpC_33650): small subunit ribosomal protein S17 [K02961]
- rpsR (EpC_05130): small subunit ribosomal protein S18 [K02963]
- rpsS (EpC_33700): small subunit ribosomal protein S19 [K02965]
- rpsB (EpC_08690): small subunit ribosomal protein S2 [K02967]
- rpsU (EpC_04210): small subunit ribosomal protein S21 [K02970]
- rpsC (EpC_33680): small subunit ribosomal protein S3 [K02982]
- rpsD (EpC_33510): small subunit ribosomal protein S4 [K02986]
- rpsE (EpC_33570): small subunit ribosomal protein S5 [K02988]
- rpsF (EpC_05110): small subunit ribosomal protein S6 [K02990]
- rpsG (EpC_33780): small subunit ribosomal protein S7 [K02992]
- rpsH (EpC_33600): small subunit ribosomal protein S8 [K02994]
- rpsI (EpC_03120): small subunit ribosomal protein S9 [K02996]

Name of this pathway: Ribosome - Erwinia pyrifoliae Ep1/96
KEGG pathway epy03010
Class: Genetic Information Processing > Translation
